One subsystem of AGORA2 Streptococcus sanguinis SK1056, a genome-scale metabolic model of Streptococcus sanguinis SK1056, version 2.01: 6 reactions and 8 genes.

1. acetolactate decarboxylase, EC 4.1.1.5
   (S)-2-Acetolactate + H+ → (R)-Acetoin + CO2  (cytosol)
   Genes: HMPREF9393_RS04550 or WP_002921628.1

2. acetoin dehydrogenase complex, EC 2.3.1.190
   (R)-Acetoin + CoA + NAD+ ⇌ Acetaldehyde + Acetyl-CoA + H+ + NADH  (cytosol)
   Genes: HMPREF9393_RS03085 and HMPREF9393_RS03090 and HMPREF9393_RS03080 and HMPREF9393_RS03075

3. R R butanediol dehydrogenase, EC 1.1.1.4
   R R 2 3 Butanediol + NAD+ ⇌ (R)-Acetoin + H+ + NADH  (cytosol)
   Genes: HMPREF9393_RS06130

4. acyl-CoA dehydrogenase (butanoyl-CoA), EC 1.3.8.1
   crotonoyl-CoA(4-) + H+ + NADH ⇌ Butanoyl-CoA + NAD+  (cytosol)
   Genes: HMPREF9393_RS06625

5. acyl-CoA dehydrogenase (hexanoyl-CoA), EC 1.3.8.1
   H+ + trans-Hex-2-enoyl-CoA + NADH ⇌ Hexanoyl-CoA (n-C6:0CoA) + NAD+  (cytosol)
   Genes: HMPREF9393_RS06625

6. (S,S)-Butane-2,3-diol:NAD+ oxidoreductase, EC 1.1.1.76
   (S,S)-2,3-Butanediol + NAD+ ⇌ (S)-Acetoin + H+ + NADH  (cytosol)
   Genes: HMPREF9393_RS06130

Subsystem: Butanoate metabolism